bin26.mdl (vicru93/Community-scale-metabolic-modelling-in-AD): Transport, Mitochondrial
Organism: an organism or community that the file does not name
4 reactions.
The model file names no subsystems; reactions are grouped by the subsystem or pathway that their identifiers have in BiGG, VMH, KEGG or MetaCyc, so a group may be only a fragment of its pathway.

reaction | equation | compartment | EC | gene rule | PMID
pyruvate reversible transport via proton symport | Pyruvate [extracellular space] + H+ [extracellular space] <=> Pyruvate [cytosol] + H+ [cytosol] | several | - | - | -
Ammonia transport via diffusion | NH3 [extracellular space] <=> NH3 [cytosol] | several | - | - | -
acetaldehyde transport via diffusion (extracellular to periplasm) | Acetaldehyde [cytosol] <=> Acetaldehyde [extracellular space] | several | - | - | -
L-tryptophan transport in via proton symport | L-Tryptophan [extracellular space] + H+ [extracellular space] => L-Tryptophan [cytosol] + H+ [cytosol] | several | 2.A.3.1.- | - | -